LPL_AU2 (Devlin-Moyer/macaw): map00750
Organism: Lactiplantibacillus plantarum WCFS1
4 reactions and 3 genes.

1. O-Phospho-4-hydroxy-L-threonine:2-oxoglutarate aminotransferase (OHPBAT), EC 2.6.1.52
   L-Glutamate + 2-Oxo-3-hydroxy-4-phosphobutanoate ⇌ 2-Oxoglutarate + O-Phospho-4-hydroxy-L-threonine  (cytosol)
   Genes: lp_0204

2. 4-Hydroxy-L-threonine synthase (4HTHRS), EC 4.2.3, 4.2.3.1
   H2O + O-Phospho-4-hydroxy-L-threonine → Phosphate + 4-Hydroxy-L-threonine  (cytosol)
   Genes: lp_2758

3. Threonine synthase (THRS), EC 4.2.3.1
   O-Phospho-L-homoserine + H2O → Phosphate + L-Threonine  (cytosol)
   Genes: lp_2758

4. Phosphoserine transaminase (PSERT), EC 2.6.1.52
   3-Phosphohydroxypyruvate + L-Glutamate → 2-Oxoglutarate + O-Phospho-L-serine  (cytosol)
   Genes: (lp_0710) or (lp_0204)